AGORA2 Escherichia coli KTE60: Fatty acid biosynthesis
Organism: Escherichia coli KTE60
3 reactions and 2 genes.

1. 3-Hydroxy-OPC4-CoA :NAD+ Oxidoreductase
   3-Hydroxy-OPC4-CoA + NAD+ <=> 3-Oxo-OPC4-CoA + H+ + NADH  (cytosol)
   Genes: A1SS_RS18375 or A1SS_RS10960

2. 3-Hydroxy-OPC6-CoA:NAD+ Oxidoreductase
   3-Hydroxy-OPC6-CoA + NAD+ <=> 3-Oxo-OPC6-CoA + H+ + NADH  (cytosol)
   Genes: A1SS_RS10960 or A1SS_RS18375

3. 3-Hydroxy-OPC8-CoA:NAD+ Oxidoreductase
   3-Hydroxy-OPC8-CoA + NAD+ <=> 3-Oxo-OPC8-CoA + H+ + NADH  (cytosol)
   Genes: A1SS_RS18375 or A1SS_RS10960

Genes: A1SS_RS18375, A1SS_RS10960